(aminomethyl)phosphonate degradation in Thalassiosira pseudonana
Subsystem of phaeogem Thalassiosira pseudonana, a genome-scale metabolic model of Thalassiosira pseudonana. It holds 3 reactions and 10 genes.

1. probable adenine phosphoribosyltransferase (ADENPRIBOSYLTRAN-RXN)
   adenine + 5-phospho-α-D-ribose 1-diphosphate -> AMP + diphosphate  (cytosol)
   Genes: (THAPS_18954) or (THAPSDRAFT_269004)

2. inorganic pyrophosphatase (INORGPYROPHOSPHAT-RXN)
   H2O + diphosphate -> H+ + 2 phosphate  (cytosol)
   Genes: (THAPSDRAFT_269348) or (THAPSDRAFT_5188) or (THAPSDRAFT_39520) or (THAPSDRAFT_24568 and THAPSDRAFT_22150) or (THAPSDRAFT_25097) or (THAPSDRAFT_32586)

3. phosphoribosyl 1,2-cyclic phosphodiesterase (RXN0-6710)
   5-phospho-α-D-ribose 1,2-cyclic phosphate + H2O -> H+ + α-D-ribose 1,5-bisphosphate  (cytosol)
   Genes: THAPSDRAFT_20601

Genes: THAPS_18954, THAPSDRAFT_269004, THAPSDRAFT_269348, THAPSDRAFT_5188, THAPSDRAFT_39520, THAPSDRAFT_24568, THAPSDRAFT_22150, THAPSDRAFT_25097, THAPSDRAFT_32586, THAPSDRAFT_20601